sucrose biosynthesis II in an organism or community that the file does not name
Subsystem of miBC2022_Adlercreutzia_agrestimuris_DSM109821-draft (thh32/MiMiC2), a genome-scale metabolic model of an organism or community that the file does not name. It holds 5 reactions and 1 gene.

- Glucose-1-phosphate + UTP <-> PPi + UDP-glucose in the cytosol. UTP:alpha-D-glucose-1-phosphate uridylyltransferase (EC 2.7.7.64, 2.7.7.9), encoded by NODE_2_length_567955_cov_523.335866_67594_68310.
- D-glucose-6-phosphate <-> D-fructose-6-phosphate in the cytosol. D-glucose-6-phosphate aldose-ketose-isomerase (EC 5.3.1.9), no gene assigned.
- beta-D-Glucose 6-phosphate <-> D-fructose-6-phosphate in the cytosol. beta-D-Glucose 6-phosphate ketol-isomerase (EC 5.3.1.9), no gene assigned.
- D-glucose-6-phosphate <-> beta-D-Glucose 6-phosphate in the cytosol. alpha-D-Glucose 6-phosphate ketol-isomerase (EC 5.3.1.9), no gene assigned.
- 6-O-phosphonato-alpha-D-glucopyranose <-> 6-O-phosphonato-beta-D-fructofuranose in the cytosol. alpha-D-Glucose 6-phosphate ketol-isomerase (EC 5.3.1.9), no gene assigned.